One subsystem of Diaphorobacter-nitroreducens (paromita98/RECONSTRUCTION-OF-GENOME-SCALE-METABOLIC-MODEL), a genome-scale metabolic model of Diaphorobacter nitroreducens: 4 reactions and 8 genes.

- 2-Oxoglutarate + L-Tryptophan <=> L-Glutamate + Indolepyruvate in the cytosol. L-Tryptophan:2-oxoglutarate aminotransferase (EC 2.6.1.1, 2.6.1.57, 2.6.1.27), encoded by NZ_CP016278_1_1313498_1314667.
- 2-Oxoglutarate + L-Phenylalanine <=> L-Glutamate + Phenylpyruvate in the cytosol. L-Phenylalanine:2-oxoglutarate aminotransferase (EC 2.6.1.57), encoded by NZ_CP016278_1_1313498_1314667.
- 2-Oxoglutarate + 5-Hydroxy-L-tryptophan <=> L-Glutamate + 5-Hydroxyindolepyruvate in the cytosol. 5-Hydroxy-L-tryptophan:2-oxoglutarate aminotransferase (EC 2.6.1.1, 2.6.1.57, 2.6.1.27), encoded by NZ_CP016278_1_1313498_1314667.
- H2O + NAD + alpha-Tolualdehyde <=> H+ + NADH + PACT in the cytosol. Phenylacetaldehyde:NAD+ oxidoreductase (EC 1.2.1.5), encoded by NZ_CP016278_1_1146172_1147626 or NZ_CP016278_1_1242269_1243768 or NZ_CP016278_1_2094797_2096215 or NZ_CP016278_1_2209637_2208204 or NZ_CP016278_1_3296503_3295067 or NZ_CP016278_1_470305_468872 or NZ_CP016278_1_747386_745956.

Genes: NZ_CP016278_1_1313498_1314667, NZ_CP016278_1_1146172_1147626, NZ_CP016278_1_1242269_1243768, NZ_CP016278_1_2094797_2096215, NZ_CP016278_1_2209637_2208204, NZ_CP016278_1_3296503_3295067, NZ_CP016278_1_470305_468872, NZ_CP016278_1_747386_745956

Subsystem: L-phenylalanine degradation II (anaerobic)